Aminobenzoate degradation in Pseudomonas aeruginosa
Subsystem of Pseudomonas_aeruginosa_H5708_SEED_model (liaochen1988/Source_code_for_Pseudomonas_Metabolomics_Paper), a genome-scale metabolic model of Pseudomonas aeruginosa. It holds 7 reactions and 8 genes.
The model file names no subsystems; reactions are grouped by the subsystem or pathway that their identifiers have in BiGG, VMH, KEGG or MetaCyc, so a group may be only a fragment of its pathway.

1. 4 aminobenzoate NADH oxygen oxidoreductase 1 hydroxylating decarboxylating (rxn01863_c0), EC 1.14.13.27
   NADH + O2 + 2 H+ + ABEE <-> H2O + NAD + CO2 + p-Aminophenol  (cytosol_0)
   Genes: fig|287.6619.peg.2875 or fig|287.6619.peg.898

2. 4 aminobenzoate NADPH oxygen oxidoreductase 1 hydroxylating decarboxylating (rxn01864_c0), EC 1.14.13.27
   NADPH + O2 + 2 H+ + ABEE <-> H2O + NADP + CO2 + p-Aminophenol  (cytosol_0)
   Genes: fig|287.6619.peg.2875 or fig|287.6619.peg.898

3. Acylamide aminohydrolase (rxn03869_c0), EC 3.5.1.4
   H2O + Benzamide -> NH3 + Benzoate  (cytosol_0)
   Genes: fig|287.6619.peg.1622 or fig|287.6619.peg.1404 or fig|287.6619.peg.1199

4. rxn03721 (rxn03721_c0), EC 3.1.8.1
   H2O + DNTP <-> H+ + PNP + DETP  (cytosol_0)
   Genes: fig|287.6619.peg.3899

5. rxn03837 (rxn03837_c0), EC 3.1.8.1
   H2O + Paraoxon <-> H+ + PNP + Diethylphosphoric acid  (cytosol_0)
   Genes: fig|287.6619.peg.3899

6. 4-Nitrophenyl phosphate phosphohydrolase (rxn02166_c0), EC 3.1.3.1, 3.1.3.2, 3.1.3.41
   H2O + 4-Nitrophenyl phosphate -> Phosphate + PNP  (cytosol_0)
   Genes: fig|287.6619.peg.1696

7. 4 hydroxybenzoate carboxy lyase phenol forming (rxn00921_c0), EC 4.1.1.61
   H+ + 4-Hydroxybenzoate <-> CO2 + Phenol  (cytosol_0)
   Genes: fig|287.6619.peg.5273

Genes: fig|287.6619.peg.2875, fig|287.6619.peg.898, fig|287.6619.peg.1622, fig|287.6619.peg.1404, fig|287.6619.peg.1199, fig|287.6619.peg.3899, fig|287.6619.peg.1696, fig|287.6619.peg.5273